metacyc:superpathway of 5-aminoimidazole ribonucleotide biosynthesis in Escherichia coli K-12
Subsystem of Escherichia coli str. K-12 substr. MG1655 merged with RP_model_1_1 (brsynth/rptools), a genome-scale metabolic model of Escherichia coli K-12. It holds 3 reactions and 3 genes.
The model file names no subsystems; reactions are grouped by the subsystem or pathway that their identifiers have in BiGG, VMH, KEGG or MetaCyc, so a group may be only a fragment of its pathway.

1. R8C94D057, EC 2.1.2.-
   ATP + formate + N(1)-(5-phospho-D-ribosyl)glycinamide(1-) → H(+) + N(2)-formyl-N(1)-(5-phospho-D-ribosyl)glycinamide(2-) + ADP + phosphate  (cytoplasm)
   Genes: PURT_ECOLI

2. RB87F9B6, EC 6.3.4.13
   H(+) + N(1)-(5-phospho-D-ribosyl)glycinamide(1-) + ADP + phosphate ⇌ glycine + ATP + 5-phospho-beta-D-ribosylaminium(1-)  (cytoplasm)
   Genes: PUR2_ECOLI

3. RC63EFB16, EC 2.4.2.14
   H2O + L-glutamine + 5-phospho-alpha-D-ribose 1-diphosphate → diphosphate + L-glutamate + 5-phospho-beta-D-ribosylaminium(1-)  (cytoplasm)
   Genes: PUR1_ECOLI